Methylglyoxal Metabolism in an organism or community that the file does not name
Subsystem of SRR9220016.asm1 (Gibbons-Lab/2021_microbiome_course_data), a genome-scale metabolic model of an organism or community that the file does not name. It holds 8 reactions and 17 genes.
The model file names no subsystems; reactions are grouped by the subsystem or pathway that their identifiers have in BiGG, VMH, KEGG or MetaCyc, so a group may be only a fragment of its pathway.

- Aminoacetone + H2O + O2 -> Hydrogen peroxide + Methylglyoxal + Ammonium in the cytosol. Aminoacetone:oxygen oxidoreductase(deaminating)(flavin-containing) (EC 1.4.3.21, 1.4.3.4, 1.4.3.6), no gene assigned.
- H+ + Methylglyoxal + NADPH -> Acetol cytosol + NADP+ in the cytosol. Aldose reductase (methylglyoxal) (EC 1.1.1.-), encoded by k141_113_184 or k141_40_190 or k141_40_351 or k141_48_13 or k141_51_112 or k141_51_121 or k141_51_336 or k141_56_28 or k141_90_130 or k141_90_31.
- H2O + Methylglyoxal -> H+ + D-Lactate in the cytosol. Glyoxalase III (EC 4.2.1.130), encoded by k141_40_12.
- H+ + Methylglyoxal + NADH -> D-Lactaldehyde + NAD+ in the cytosol. D-Lactaldehyde:NAD+ 1-oxidoreductase (EC 1.1.1.78, 1.1.1.79), encoded by k141_48_80 or k141_51_112 or k141_51_336.
- H+ + D-Lactaldehyde + NADH <-> (R)-Propane-1,2-diol + NAD+ in the cytosol. Lacaldehyde reductase (R-propane-1,2-diol forming) (EC 1.1.1.77), encoded by k141_51_112 or k141_51_369.
- Reduced glutathione + Methylglyoxal -> (R)-S-Lactoylglutathione in the cytosol. Lactoylglutathione lyase (EC 4.4.1.5), encoded by k141_40_12 or k141_40_318 or k141_90_358.
- H2O + (R)-S-Lactoylglutathione -> Reduced glutathione + H+ + D-Lactate in the cytosol. Hydroxyacylglutathione hydrolase (EC 3.1.2.6), encoded by k141_40_12 or k141_56_23.
- Dihydroxyacetone phosphate -> Methylglyoxal + Phosphate in the cytosol. Methylglyoxal synthase (EC 4.2.3.3), encoded by k141_65_52 (can also be spontaneous).

Genes: k141_113_184, k141_40_190, k141_40_351, k141_48_13, k141_51_112, k141_51_121, k141_51_336, k141_56_28, k141_90_130, k141_90_31, k141_40_12, k141_56_23, k141_48_80, k141_51_369, k141_40_318, k141_90_358, k141_65_52